Propanoate metabolism in Halobacteriovorax marinus SJ
Subsystem of KBase model GCF_000210915.2, a genome-scale metabolic model of Halobacteriovorax marinus SJ. It holds 5 reactions and 3 genes.
The model file names no subsystems; reactions are grouped by the subsystem or pathway that their identifiers have in BiGG, VMH, KEGG or MetaCyc, so a group may be only a fragment of its pathway.

reaction | equation | compartment | EC | gene rule | PMID
2-Methyl-3-oxopropanoate:NAD+ oxidoreductase (CoA-propanoylating) | NAD + CoA + 3-Oxo-2-methylpropanoate ⇌ NADH + CO2 + Propionyl-CoA | cytosol | 1.2.1.27 | BMS_RS02895 | -
Propanoate:CoA ligase (ADP-forming) | ATP + CoA + Propionate ⇌ ADP + Phosphate + Propionyl-CoA | cytosol | 6.2.1.13 | BMS_RS04750 | -
glycerone-phosphate phosphate-lyase (methylglyoxal-forming) | Glycerone-phosphate → Phosphate + 2-Oxopropanal | cytosol | 4.2.3.3 | BMS_RS11685 | -
ATP:propanoate adenylyltransferase | PPi + Propionyladenylate → ATP + Propionate | cytosol | 6.2.1.1, 6.2.1.17 | BMS_RS04750 | -
Propionyladenylate:CoA propionyltransferase | CoA + Propionyladenylate → AMP + H+ + Propionyl-CoA | cytosol | 6.2.1.1, 6.2.1.17 | BMS_RS04750 | -

Genes: BMS_RS02895, BMS_RS11685, BMS_RS04750